One subsystem of Path2Models BMID000000141849, a genome-scale metabolic model of Staphylothermus marinus (strain ATCC 43588 / DSM 3639 / F1): 13 reactions and 19 genes.
The model assigns no subsystems; reactions are grouped by the KEGG pathway of their KEGG reaction, so a group may be only a fragment of its pathway. Arrows are two-way because the pipeline did not curate directions.

1. D-fructose-1,6-bisphosphate D-glyceraldehyde-3-phosphate-lyase (glycerone-phosphate-forming), EC 4.1.2.13
   D-fructofuranose 1,6-bisphosphate(4-) <-> D-glyceraldehyde 3-phosphate + glycerone phosphate  (intracellular)
   Genes: fbp [Smar_0902] or fba [Smar_1596] or MetaCyc_GHK2_1650_MONOMER

2. D-glyceraldehyde-3-phosphate aldose-ketose-isomerase, EC 5.3.1.1
   glycerone phosphate <-> D-glyceraldehyde 3-phosphate  (intracellular)
   Genes: tpiA [Smar_0901] or MetaCyc_GHK2_927_MONOMER

3. D-Fructose 1-phosphate D-glyceraldehyde-3-phosphate-lyase, EC 4.1.2.13
   D-glyceraldehyde + glycerone phosphate <-> D-fructofuranose 1-phosphate(2-)  (intracellular)
   Genes: fbp [Smar_0902] or fba [Smar_1596] or MetaCyc_GHK2_1650_MONOMER

4. L-Fuculose-1-phosphate lactaldehyde-lyase, EC 4.1.2.17
   (S)-lactaldehyde + glycerone phosphate <-> L-fuculose 1-phosphate(2-)  (intracellular)
   Genes: SMAR_RS06100 [Smar_1169]

5. D-Fructose-1,6-bisphosphate 1-phosphohydrolase, EC 3.1.3.11
   H2O + D-fructofuranose 1,6-bisphosphate(4-) <-> beta-D-fructofuranose 6-phosphate(2-) + phosphate  (intracellular)
   Genes: fbp [Smar_0902] or MetaCyc_GHK2_550_MONOMER or MetaCyc_GHK2_928_MONOMER

6. D-mannose-6-phosphate aldose-ketose-isomerase, EC 5.3.1.8
   beta-D-fructofuranose 6-phosphate(2-) <-> D-mannopyranose 6-phosphate(2-)  (intracellular)
   Genes: SMAR_RS06035 [Smar_1156] or MetaCyc_GHK2_1204_MONOMER

7. D-mannose 6-phosphate 1,6-phosphomutase, EC 5.4.2.8
   alpha-D-mannose 1-phosphate(2-) <-> D-mannopyranose 6-phosphate(2-)  (intracellular)
   Genes: SMAR_RS01010 [Smar_0201] or glmM [Smar_1286] or SMAR_RS07560 [Smar_1455]

8. ATP:D-fructose-6-phosphate 1-phosphotransferase, EC 2.7.1.11
   H(+) + D-fructofuranose 1,6-bisphosphate(4-) + ADP <-> ATP + beta-D-fructofuranose 6-phosphate(2-)  (intracellular)
   Genes: fbp [Smar_0902] or MetaCyc_GHK2_7_MONOMER

9. diphosphate:D-fructose-6-phosphate 1-phosphotransferase, EC 2.7.1.90
   H(+) + D-fructofuranose 1,6-bisphosphate(4-) + phosphate <-> diphosphate(3-) + beta-D-fructofuranose 6-phosphate(2-)  (intracellular)
   Genes: fbp [Smar_0902]

10. GTP:alpha-D-mannose-1-phosphate guanylyltransferase, EC 2.7.7.13
   H(+) + GTP + alpha-D-mannose 1-phosphate(2-) <-> diphosphate(3-) + GDP-alpha-D-mannose  (intracellular)
   Genes: SMAR_RS00605 [Smar_0121] or SMAR_RS01010 [Smar_0201]

11. GDP-mannose:3-phosphoglycerate 3-a-D-mannosyltransferase, EC 2.4.1.217
   H(+) + 2-(alpha-D-mannosyl)-3-phosphonatoglycerate(3-) + GDP(2-) <-> H(+) + 3-phospho-D-glycerate + GDP-alpha-D-mannose  (intracellular)
   Genes: mpgS [Smar_0498] or MetaCyc_GHK2_500_MONOMER

12. GDP:D-mannose-1-phosphate guanylyltransferase, EC 2.7.7.22
   H(+) + GDP-alpha-D-mannose + phosphate <-> H(+) + GDP(2-) + alpha-D-mannose 1-phosphate(2-)  (intracellular)
   Genes: SMAR_RS00605 [Smar_0121] or SMAR_RS01010 [Smar_0201]

13. alpha-D-mannosyl-3-phosphoglycerate phosphohydrolase, EC 3.1.3.70
   2-(alpha-D-mannosyl)-D-glycerate + phosphate <-> 2-(alpha-D-mannosyl)-3-phosphonatoglycerate(3-) + H2O  (intracellular)
   Genes: SMAR_RS02520 [Smar_0499] or MetaCyc_GHK2_501_MONOMER

Genes: fbp, fba, MetaCyc_GHK2_1650_MONOMER, tpiA, MetaCyc_GHK2_927_MONOMER, MetaCyc_GHK2_550_MONOMER, MetaCyc_GHK2_928_MONOMER, SMAR_RS06035, MetaCyc_GHK2_1204_MONOMER, SMAR_RS01010, glmM, SMAR_RS07560, SMAR_RS00605, SMAR_RS06100, mpgS, MetaCyc_GHK2_500_MONOMER, SMAR_RS02520, MetaCyc_GHK2_501_MONOMER, MetaCyc_GHK2_7_MONOMER

Subsystem: Fructose and mannose metabolism